CP012830 (sDiegoMart/coralme), a genome-scale metabolic model of an organism or community that the file does not name: subsystems with one or two reactions
The model file names no subsystems; reactions are grouped by the subsystem or pathway that their identifiers have in BiGG, VMH, KEGG or MetaCyc, so a group may be only a fragment of its pathway.

Glycolysis
1. Dehydrogluconokinase, EC 2.7.1.13, 2.7.1.45
   ATP + 2 H+ + 2-Dehydro-D-gluconate -> ADP + 6-Phospho-2-dehydro-D-gluconate  (cytosol)
   Genes: G_PA14_35340
2. Phosphogluconate 2 dehydrogenase, EC 1.1.1.43
   Nicotinamide adenine dinucleotide phosphate - reduced + 6-Phospho-2-dehydro-D-gluconate <-> 2 H+ + Nicotinamide adenine dinucleotide phosphate + 6-Phospho-D-gluconate  (cytosol)
   Genes: G_PA14_35320

IMP Biosynthesis
1. Phosphoribosylaminoimidazole carboxylase, EC 4.1.1.21, 5.4.99.18, 6.3.4.18
   CO2 + 5-amino-1-(5-phospho-D-ribosyl)imidazole <-> H+ + 5-amino-1-(5-phospho-D-ribosyl)imidazole-4-carboxylate  (cytosol)
   Genes: G_PA14_71600 and G_PA14_71620

Methylglyoxal Metabolism
1. Aldose reductase (methylglyoxal), EC 1.1.1.-, 1.1.1.346
   H+ + Nicotinamide adenine dinucleotide phosphate - reduced + Methylglyoxal -> Nicotinamide adenine dinucleotide phosphate + Acetol  (cytosol)
   Genes: G_PA14_09980 or G_PA14_53850
2. Hydroxyacylglutathione hydrolase, EC 3.1.2.6
   H2O + (R)-S-Lactoylglutathione -> H+ + D-Lactate + Reduced glutathione  (cytosol)
   Genes: G_PA14_41080

beta-Alanine metabolism
1. B alanine pyruvate aminotransferase, EC 2.6.1.18
   Pyruvate + Beta-Alanine <-> Malonate semialdehyde + L-Alanine  (cytosol)
   Genes: G_PA14_01620

Sulfur metabolism
1. Adenosine 5'-phosphosulfate reductase;, EC 1.8.4.10, 1.8.4.8
   Adenosine 5'-phosphosulfate + Reduced thioredoxin -> 2 H+ + AMP + Sulfite + Oxidized thioredoxin  (cytosol)
   Genes: G_PA14_41840 and G_PA14_69200
2. FMNH2 dependent monooxygenase, EC 1.14.14.5
   O2 + Reduced FMN + Taurine -> H2O + H+ + Sulfite + FMN + Aminoacetaldehyde  (cytosol)
   Genes: G_PA14_19560

Glycine, serine and threonine metabolism
1. Betaine-aldehyde dehydrogenase, EC 1.2.1.8
   H2O + Nicotinamide adenine dinucleotide + Betaine aldehyde -> 2 H+ + Nicotinamide adenine dinucleotide - reduced + Glycine betaine  (cytosol)
   Genes: G_PA14_70950
2. L-cysteine, EC 4.2.1.22, 4.4.1.1
   L-Serine + Hydrogen sulfide -> H2O + L-Cysteine  (cytosol)
   Genes: G_PA14_05220

Nucleotide Metabolism
1. CTP synthase  NH3, EC 6.3.4.2
   ATP + Ammonium + UTP -> ADP + Phosphate + 2 H+ + CTP  (cytosol)
   Genes: G_PA14_17290

Pyrimidine metabolism
1. DCTP deaminase, EC 3.5.4.13
   H2O + H+ + CTP -> Ammonium + UTP  (cytosol)
   Genes: G_PA14_19090

Folate biosynthesis
1. Dihydroneopterin aldolase, EC 4.1.2.25
   Dihydroneopterin -> Glycolaldehyde + 2 Amino 4 hydroxy 6 hydroxymethyl 7 8 dihydropteridine  (cytosol)
   Genes: G_PA14_07590
2. Tetrahydrofolate:L-glutamate gamma-ligase (ADP-forming), EC 6.3.2.12, 6.3.2.17
   ATP + L-Glutamate + 5,6,7,8-Tetrahydrofolate <-> ADP + Phosphate + H+ + THF-L-glutamate  (cytosol)
   Genes: G_PA14_23880

Riboflavin metabolism
1. GTP cyclohydrolase II, EC 3.5.4.25
   3 H2O + GTP -> 2 H+ + Diphosphate + Formate + 2 5 Diamino 6 hydroxy 4 5 phosphoribosylamino pyrimidine  (cytosol)
   Genes: G_PA14_11510
2. Diaminohydroxyphosphoribosylaminopyrimidine deaminase, EC 1.1.1.193, 3.5.4.26
   H2O + H+ + 2 5 Diamino 6 hydroxy 4 5 phosphoribosylamino pyrimidine -> Ammonium + 5-Amino-6-(5'-phosphoribosylamino)uracil  (cytosol)
   Genes: G_PA14_11400

Fatty Acid Degradation
1. Fatty acid  CoA ligase  tetradecanoate, EC 6.2.1.-, 6.2.1.3
   ATP + Coenzyme A + Tetradecanoate (n-C14:0) -> AMP + Diphosphate + Tetradecanoyl-CoA (n-C14:0CoA)  (cytosol)
   Genes: G_PA14_21370 or G_PA14_21340 or G_PA14_31470 or G_PA14_13110 or G_PA14_43610

Glycerolipid metabolism
1. D-Glyceraldehyde dehydrogenase, EC 1.2.1.3, 1.2.1.-
   H2O + Nicotinamide adenine dinucleotide + D-Glyceraldehyde -> 2 H+ + Nicotinamide adenine dinucleotide - reduced + (R)-Glycerate  (cytosol)
   Genes: G_PA14_11810

Purine metabolism
1. Ribosylpyrimidine nucleosidase, EC 3.2.2.1, 3.2.2.8
   H2O + Guanosine -> D-Ribose + Guanine  (cytosol)
   Genes: G_PA14_01760

Glutathione metabolism
1. Glutathione peridoxase, EC 1.11.1.9
   Hydrogen peroxide + 2 Reduced glutathione -> 2 H2O + Oxidized glutathione  (cytosol)
   Genes: G_PA14_27520 or G_PA14_53420

Terpenoid backbone biosynthesis
1. Hydroxymethylglutaryl-CoA lyase, EC 4.1.3.4
   Hydroxymethylglutaryl CoA -> Acetyl-CoA + Acetoacetate  (cytosol)
   Genes: G_PA14_38490

Fatty acid synthesis
1. B-ketoacyl synthetase (octadecanoate), EC 2.3.1.41, 1.1.1.100, 1.3.1.10, 1.3.1.9, 2.3.1.179, 2.3.1.180, 2.3.1.39, 4.2.1.59
   23 H+ + 16 Nicotinamide adenine dinucleotide phosphate - reduced + 8 Malonyl-CoA + Acetyl-CoA -> 7 H2O + 9 Coenzyme A + 16 Nicotinamide adenine dinucleotide phosphate + Octadecanoate (n-C18:0) + 8 CO2  (cytosol)
   Genes: G_PA14_25650 and G_PA14_25690 and G_PA14_25660 and G_PA14_17190

Fructose and mannose metabolism
1. Mannose 1 phosphate guanylyltransferase, EC 2.7.7.13, 5.3.1.8
   H+ + GTP + D-Mannose 1-phosphate -> Diphosphate + GDP-D-mannose  (cytosol)
   Genes: G_PA14_18380 or G_PA14_71970
2. D-Mannitol:NAD+ 2-oxidoreductase, EC 1.1.1.67
   Nicotinamide adenine dinucleotide + D-Mannitol <-> H+ + Nicotinamide adenine dinucleotide - reduced + D-Fructose  (cytosol)
   Genes: G_PA14_34360

Propanoate metabolism
1. (S)-Methylmalonate semialdehyde:NAD+ oxidoreductase (CoA-propanoylating), EC 1.2.1.27, 1.2.1.18
   Nicotinamide adenine dinucleotide + Coenzyme A + (S)-Methylmalonate semialdehyde -> Nicotinamide adenine dinucleotide - reduced + CO2 + Propanoyl-CoA  (cytosol)
   Genes: G_PA14_01600
2. 1-Aminocyclopropane-1-carboxylate endolyase (deaminating), EC 3.5.99.7
   H2O + 1-Aminocyclopropane-1-carboxylate -> Ammonium + 2-Oxobutanoate  (cytosol)
   Genes: G_PA14_24190

NAD Metabolism
1. Nicotinate-mononucleotide adenylyltransferase, EC 6.3.5.1, 6.3.1.5
   ATP + H2O + L-Glutamine + Deamino-NAD+ -> L-Glutamate + H+ + Nicotinamide adenine dinucleotide + AMP + Diphosphate  (cytosol)
   Genes: G_PA14_64980
2. Nicotinamide ribonucleotide phosphohydrolase, EC 3.1.3.-, 3.1.3.5
   H2O + NMN -> Phosphate + N Ribosylnicotinamide  (cytosol)
   Genes: G_PA14_17450 or G_PA14_68390

Biomass and maintenance functions
1. Nucleoside-triphosphatase (ATP), EC 3.6.1.15, 3.6.1.3, 3.6.1.5, 3.6.1.8, 3.6.3.1, 3.6.3.10, 3.6.3.11, 3.6.3.12, 3.6.3.14, 3.6.3.15, 3.6.3.16, 3.6.3.17, 3.6.3.18, 3.6.3.19, 3.6.3.2, 3.6.3.20, 3.6.3.21, 3.6.3.22, 3.6.3.23, 3.6.3.24, 3.6.3.25, 3.6.3.26, 3.6.3.27, 3.6.3.28, 3.6.3.29, 3.6.3.3, 3.6.3.30, 3.6.3.31, 3.6.3.32, 3.6.3.33, 3.6.3.34, 3.6.3.35, 3.6.3.36, 3.6.3.37, 3.6.3.38, 3.6.3.39, 3.6.3.4, 3.6.3.40, 3.6.3.41, 3.6.3.42, 3.6.3.43, 3.6.3.44, 3.6.3.46, 3.6.3.47, 3.6.3.48, 3.6.3.49, 3.6.3.5, 3.6.3.50, 3.6.3.51, 3.6.3.52, 3.6.3.53, 3.6.3.54, 3.6.3.6, 3.6.3.7, 3.6.3.8, 3.6.3.9, 3.6.4.1, 3.6.4.10, 3.6.4.11, 3.6.4.12, 3.6.4.13, 3.6.4.2, 3.6.4.3, 3.6.4.4, 3.6.4.5, 3.6.4.6, 3.6.4.7, 3.6.4.8, 3.6.4.9, 3.6.1.-
   ATP + H2O -> ADP + Phosphate + H+  (cytosol)
   Genes: G_PA14_65420
2. ATP maintenance requirement, EC 3.6.4.13, 3.6.3.44, 3.6.4.12, 3.6.3.43, 3.6.4.11, 3.6.3.42, 3.6.4.10, 3.6.3.49, 3.6.3.48, 3.6.3.47, 3.6.3.46, 3.6.3.52, 3.6.3.51, 3.6.3.50, 3.6.3.12, 3.6.4.1, 3.6.3.11, 3.6.4.2, 3.6.3.10, 3.6.3.54, 3.6.4.3, 3.6.3.53, 3.6.4.4, 3.6.3.16, 3.6.4.5, 3.6.3.15, 3.6.4.6, 3.6.3.14, 3.6.4.7, 3.6.4.8, 3.6.4.9, 3.6.3.19, 3.6.3.18, 3.6.3.17, 3.6.3.23, 3.6.3.22, 3.6.3.21, 3.6.3.20, 3.6.3.27, 3.6.3.26, 3.6.3.25, 3.6.3.24, 3.6.3.29, 3.6.3.28, 3.6.3.30, 3.6.3.2, 3.6.3.34, 3.6.1.5, 3.6.3.3, 3.6.3.33, 3.6.3.32, 3.6.3.4, 3.6.3.31, 3.6.3.5, 3.6.1.8, 3.6.3.38, 3.6.3.6, 3.6.3.37, 3.6.3.7, 3.6.3.36, 3.6.3.8, 3.6.3.35, 3.6.3.9, 3.6.1.15, 3.6.3.39, 3.6.3.41, 3.6.3.40, 3.6.1.3, 3.6.3.1
   ATP + H2O -> ADP + Phosphate + H+  (cytosol)

Nitrite metabolism
1. NTRARz, EC 1.11.1.15
   Reduced thioredoxin + Nitrate -> H2O + Oxidized thioredoxin + Nitrite  (cytosol)
   Genes: G_PA14_18690

Amino Acid Metabolism
1. Ornithine transacetylase, EC 2.3.1.35, 2.3.1.1
   L-Glutamate + N2-Acetyl-L-ornithine <-> N-Acetyl-L-glutamate + Ornithine  (cytosol)
   Genes: G_PA14_57210

Gluconeogenesis
1. Pyruvate dehydrogenase (dihydrolipoamide) reversible, EC 2.3.1.12, 2.3.1.168
   Coenzyme A + S-Acetyldihydrolipoamide <-> Acetyl-CoA + Dihydrolipoamide  (cytosol)
   Genes: G_PA14_66310

Respiration
1. PPK2r, EC 2.7.4.1
   ATP + Diphosphate -> ADP + Inorganic triphosphate  (cytosol)
   Genes: G_PA14_19410 or G_PA14_69230
2. PPKr, EC 2.7.4.1
   ATP + Phosphate -> ADP + Diphosphate  (cytosol)
   Genes: G_PA14_69230

Vitamin B6 metabolism
1. Pyridoxine oxidase, EC 1.1.3.12, 1.4.3.5
   O2 + Pyridoxine -> Hydrogen peroxide + Pyridoxal  (cytosol)
   Genes: G_PA14_50800

Pyridoxine Metabolism
1. Pyridoxal oxidase, EC 1.4.3.5
   2 Hydrogen peroxide + Pyridoxamine -> 2 H2O + Ammonium + 0.5 O2 + Pyridoxal  (cytosol)
   Genes: G_PA14_50800

Nucleotides
1. Sulfate adenylyltransferase, EC 2.7.7.4, 2.7.1.25
   ATP + H+ + Sulfate -> Diphosphate + Adenosine 5'-phosphosulfate  (cytosol)
   Genes: G_PA14_57710 and G_PA14_57720

Glycine, serine, alanine, and threonine metabolism
1. THRAi, EC 4.1.2.5
   L-Threonine -> Acetaldehyde + Glycine  (cytosol)
   Genes: G_PA14_52610 or G_PA14_71440

UREA CYCLE
1. Urease, EC 3.5.1.5
   H2O + 2 H+ + Urea -> 2 Ammonium + CO2  (cytosol)
   Genes: G_PA14_64350 and G_PA14_64370 and G_PA14_64390 and G_PA14_64335 and G_PA14_64650 and G_PA14_64660 and G_PA14_64670 and G_PA14_64680

Transport, ABC system
1. Urea transport via ABC system (periplasm)
   ATP [cytosol] + H2O [cytosol] + Urea [periplasm] -> ADP [cytosol] + Phosphate [cytosol] + H+ [cytosol] + Urea [cytosol]
   Genes: G_PA14_64270 and G_PA14_64280 and G_PA14_64290 and G_PA14_64300 and G_PA14_64310

Benzoate degradation
1. 3-oxoadipyl-CoA thiolase, EC 2.3.1.16, 2.3.1.174
   Coenzyme A + 3-Oxoadipyl-CoA -> Succinyl-CoA + Acetyl-CoA  (cytosol)
   Genes: G_PA14_02790

superoxide radicals degradation
1. Superoxide dismutase, EC 1.15.1.1
   2 H+ + 2 Superoxide anion -> O2 + Hydrogen peroxide  (periplasm)
   Genes: G_PA14_56780

Cofactor biosynthesis: Vitamin B12
1. Precorrin-8X methylmutase, EC 5.4.99.61, 5.4.99.60
   H+ + Precorrin 8 -> Hydrogenobyrinate  (cytosol)
   Genes: G_PA14_26500
2. Precorrin 5 <=> Precorrin 6X, EC 2.1.1.152
   H2O + S-Adenosyl-L-methionine + Precorrin 5 -> H+ + S-Adenosyl-L-homocysteine + Acetate + Precorrin 6A  (cytosol)

Sulfite metabolism
1. Cyanide sulfurtransferase, EC 2.8.1.1, 2.8.1.2
   Thiosulfate + HCN -> H+ + Sulfite + Thiocyanate  (cytosol)
   Genes: G_PA14_07690 or G_PA14_65480 or G_PA14_47500

Alginate biosynthesis
1. GDP mannose 6 dehydrogenase, EC 1.1.1.132
   H2O + 2 Nicotinamide adenine dinucleotide + GDP-D-mannose -> 3 H+ + 2 Nicotinamide adenine dinucleotide - reduced + GDP D mannuronate  (cytosol)
   Genes: G_PA14_18580
2. GDP 4 dehydro 6 deoxy D mannose reductase, EC 1.1.1.281
   H+ + Nicotinamide adenine dinucleotide phosphate - reduced + GDP-4-dehydro-6-deoxy-D-mannose -> Nicotinamide adenine dinucleotide phosphate + GDP-D-rhamnose  (cytosol)
   Genes: G_PA14_72000

ROS Detoxification
1. Catalase, EC 1.11.1.21, 1.11.1.6
   2 Hydrogen peroxide -> 2 H2O + O2  (cytosol)
   Genes: G_PA14_09150 or G_PA14_61040

Inositol Metabolism
1. Methylmalonate-semialdehyde dehydrogenase (malonic semialdehyde), EC 1.2.1.-, 1.2.1.18, 1.2.1.27
   Nicotinamide adenine dinucleotide + Coenzyme A + Malonate semialdehyde -> Nicotinamide adenine dinucleotide - reduced + CO2 + Acetyl-CoA  (cytosol)
   Genes: G_PA14_01600

Vitamin B12 and protoheme metabolism
1. ACBIPGT_2, EC 2.7.1.156, 2.7.7.62
   GTP + Adenosyl-cobinamide phosphate -> H+ + Diphosphate + Adenosine-GDP-cobinamide  (cytosol)
   Genes: G_PA14_47680

ubiquinol-9 biosynthesis (prokaryotic)
1. Phenylacrylic acid decarboxylase, EC 4.1.1.98
   H+ + Nonaprenyl-4-hydroxybenzoate <-> CO2 + 2-nonaprenylphenol  (cytosol)
   Genes: G_PA14_69150 and G_PA14_11860

Synthesis and degradation of ketone bodies
1. (R)-3-Hydroxybutanoate:NAD+ oxidoreductase, EC 1.1.1.30
   Nicotinamide adenine dinucleotide + (R)-3-Hydroxybutanoate <-> H+ + Nicotinamide adenine dinucleotide - reduced + Acetoacetate  (cytosol)
   Genes: G_PA14_38590

Alternate Carbon, Butanediol Metabolism
1. Acetoin dehydrogenase, EC 1.2.4.1, 2.3.1.12
   Nicotinamide adenine dinucleotide + Coenzyme A + R Acetoin -> H+ + Nicotinamide adenine dinucleotide - reduced + Acetyl-CoA + Acetaldehyde  (cytosol)
   Genes: G_PA14_10260 and G_PA14_10250 and G_PA14_10240 and G_PA14_10270

Glyoxylate and dicarboxylate metabolism
1. Glycolate oxidase, EC 1.1.3.15
   O2 + Glycolate -> Hydrogen peroxide + Glyoxylate  (cytosol)
   Genes: G_PA14_70690 and G_PA14_70680 and G_PA14_70670

Selenocompound metabolism
1. ATP:selenide, water phosphotransferase, EC 2.7.9.3
   ATP + H2O + Selenide <-> Phosphate + AMP + Selenophosphate  (cytosol)
   Genes: G_PA14_43280

aminophosphonate metabolism
1. 2 aminoethylphosphonate pyruvate transaminase, EC 2.6.1.37
   Pyruvate + 2-Aminoethylphosphonate -> L-Alanine + Phosphonoacetaldehyde  (cytosol)
   Genes: G_PA14_47300
2. Phosphonoacetaldehyde hydrolase, EC 3.11.1.1
   H2O + Phosphonoacetaldehyde -> Phosphate + Acetaldehyde  (cytosol)
   Genes: G_PA14_47280

Energy Production and Conversion
1. Acetolactate synthase, EC 2.2.1.6, 1.2.4.1
   4 H+ + Pyruvate + Thiamine diphosphate -> CO2 + Hydroxy ethyl Thiamin diphosphate  (cytosol)
   Genes: (G_PA14_19910 and G_PA14_19900) or G_PA14_66290

Transport, periplasmatic
1. THMMPtex
   Thiamin monophosphate [extracellular space] <-> Thiamin monophosphate [cytosol]

Nicotinate and nicotinamide metabolism
1. NMNATr, EC 2.7.7.18
   ATP + H+ + NMN <-> Nicotinamide adenine dinucleotide + Diphosphate  (cytosol)
   Genes: G_PA14_12020

Cell Envelope Biosynthesis, O antigen Biosynthesis
1. UDP D GlcNAc 4 6 dehydratase
   UDP-N-acetyl-D-glucosamine -> H2O + UDP 2 acetamido 2 6 dideoxy D xylo 4 hexulose  (cytosol)
   Genes: G_PA14_23470

Biotin metabolism
1. Biotin acetyl CoA carboxylase ligase, EC 6.2.1.11, 6.3.4.10, 6.3.4.11, 6.3.4.15, 6.3.4.9
   ATP + H+ + Biotin -> Diphosphate + Biotinyl 5 AMP  (cytosol)
   Genes: G_PA14_08620

Cell Envelope Biosynthesis, Lipid A Biosynthesis
1. UDP N acetylglucosamine acyltransferase  hydroxydecanoyl, EC 2.3.1.129
   (R)-3-Hydroxydecanoyl-[acyl-carrier protein] + UDP-N-acetyl-D-glucosamine <-> Acyl carrier protein + PA_u3aga  (cytosol)
   Genes: G_PA14_25670 and G_PA14_17210

Heavy Metal Tolerance
1. Arsenite transporter via proton antiport  periplasm
   H+ [periplasm] + Arsenite [cytosol] -> H+ [cytosol] + Arsenite [periplasm]
   Genes: G_PA14_35110

Aromatic Compounds Degradation, Homogentisate pathway
1. L Phenylalanine tetrahydrobiopterinoxygen oxidoreductase  Tetrahydromonapterin, EC 1.14.16.1, 4.2.1.96
   O2 + L-Phenylalanine + Tetrahydromonapterin -> H2O + L-Tyrosine + Dihydromonapterin  (cytosol)
   Genes: G_PA14_52990 and G_PA14_53000

Aromatic Acid Breakdown
1. Aldehyde dehydrogenase  4 hydroxyphenylacetaldehyde  NAD, EC 1.2.1.53
   H2O + Nicotinamide adenine dinucleotide + 4-Hydroxyphenylacetaldehyde -> 2 H+ + Nicotinamide adenine dinucleotide - reduced + 4-Hydroxyphenylacetate  (cytosol)

Starch and sucrose metabolism
1. 1,4-beta-D-Glucan glucohydrolase, EC 3.2.1.21
   H2O + CELB -> 2 D-Glucose  (cytosol)
   Genes: G_PA14_42230

Redox Metabolism
1. Aldehyde dehydrogenase  formaldehyde  NAD, EC 1.2.1.46
   H2O + Nicotinamide adenine dinucleotide + Formaldehyde -> 2 H+ + Nicotinamide adenine dinucleotide - reduced + Formate  (cytosol)
   Genes: G_PA14_71560

Amino sugar and nucleotide sugar metabolism
1. UDP-N-acetyl-D-glucosamine 4-epimerase, EC 5.1.3.2, 5.1.3.7
   UDP-N-acetyl-D-glucosamine <-> UDP-N-acetyl-D-galactosamine  (cytosol)
   Genes: G_PA14_23470

Vitamins & Cofactor Biosynthesis
1. [acyl-carrier-protein] phosphodiesterase, EC 3.1.4.14
   H2O + Acyl carrier protein -> H+ + Pantetheine 4'-phosphate + Apoprotein  (cytosol)
   Genes: G_PA14_56600

Aromatic Compounds Degradation, Toluene Pathway
1. Toluene monooxygenase  pWW0, EC 1.14.13, 1.14.13.
   O2 + H+ + Nicotinamide adenine dinucleotide - reduced + Toluene -> H2O + Nicotinamide adenine dinucleotide + Benzyl alcohol  (cytosol)
   Genes: pWW0_130 and pWW0_129